# Phenylalanine metabolism - Anabaena sp. YBS01
KEGG pathway ann00360
Organism: Anabaena sp. YBS01 (Prokaryotes > Bacteria > Cyanobacteriota > Anabaena)
Derived from the reference map by orthology, which does not show that the pathway is active here.
Only part of this genome's gene assignments is listed here.
Class: Metabolism > Amino acid metabolism

Reactions
* Phenylpyruvate => 2-Hydroxyphenylacetate. Phenylpyruvate + Oxygen <=> 2-Hydroxyphenylacetate + CO2 (R01372, EC 1.13.11.27). Catalysed by 4-hydroxyphenylpyruvate dioxygenase: hppD (EH233_26690).
* L-Phenylalanine => trans-Cinnamate. L-Phenylalanine <=> trans-Cinnamate + Ammonia (R00697, EC 4.3.1.24). Catalysed by phenylalanine ammonia-lyase: EH233_03570.
* Phenethylamine <=> Phenylacetaldehyde. Phenethylamine + Oxygen + H2O <=> Phenylacetaldehyde + Ammonia + Hydrogen peroxide (R02613, EC 1.4.3.21). Catalysed by primary-amine oxidase: EH233_11510.
